One subsystem of AGORA 1.03 Hafnia alvei BIDMC 31, a genome-scale metabolic model of Hafnia alvei BIDMC 31: 25 reactions and 19 genes.

reaction | equation | compartment | EC | gene rule | PMID
4-amino-4-deoxychorismate synthase | chorismate + L-glutamine → 4-amino-4-deoxychorismate + L-glutamate(1-) | cytosol | 2.6.1.85 | g.209992.CDS.3420 or g.209992.CDS.1777 or g.209992.CDS.2844 | -
4-aminobenzoate synthase | 4-amino-4-deoxychorismate → 4-Aminobenzoate + proton + pyruvate | cytosol | 4.1.3.38 | g.209992.CDS.1069 | -
dihydropteroate synthase | 2-Amino-4-hydroxy-6-hydroxymethyl-7,8-dihydropteridine + 4-Aminobenzoate → Dihydropteroate + Water | cytosol | - | g.209992.CDS.3367 | -
dihydrofolate synthase | ATP + Dihydropteroate + L-glutamate(1-) → ADP + 7,8-Dihydrofolate + proton + hydrogenphosphate | cytosol | 6.3.2.12, 6.3.2.17 | g.209992.CDS.2065 and g.209992.CDS.2065 | -
dihydrofolate reductase | 7,8-Dihydrofolate + Nicotinamide adenine dinucleotide phosphate ⇌ Folate + Nicotinamide adenine dinucleotide phosphate - reduced | cytosol | - | g.209992.CDS.1249 or g.209992.CDS.418 | -
Dihydrofolate Reductase | 7,8-Dihydrofolate + proton + Nicotinamide adenine dinucleotide phosphate - reduced ⇌ Nicotinamide adenine dinucleotide phosphate + 5,6,7,8-Tetrahydrofolate | cytosol | 1.5.1.3 | g.209992.CDS.1249 or g.209992.CDS.418 | -
TetrahydrofolateL-glutamate gamma-ligase (ADP-forming) | ATP + L-glutamate(1-) + 5,6,7,8-Tetrahydrofolate → ADP + proton + hydrogenphosphate + Tetrahydrofolyl-[Glu](2) | cytosol | 6.3.2.17 | g.209992.CDS.2065 and g.209992.CDS.2065 | -
Glutamate formiminotransferase (EC 2.1.2.5) @ Glutamate formyltransferase | 5-Formiminotetrahydrofolate + L-glutamate(1-) ⇌ N-Formimidoyl-L-glutamate + proton + 5,6,7,8-Tetrahydrofolate | cytosol | - | g.209992.CDS.3143 | -
Glycine Cleavage System | Glycine + Nicotinamide adenine dinucleotide + 5,6,7,8-Tetrahydrofolate → carbon dioxide + 5,10-Methylenetetrahydrofolate + Nicotinamide adenine dinucleotide - reduced + Ammonium | cytosol | 1.4.4.2, 1.8.1.4, 2.1.2.10 | g.209992.CDS.2272 | -
methylenetetrahydrofolate reductase NADPH2 | 5-Methyltetrahydrofolate + Nicotinamide adenine dinucleotide phosphate ⇌ 2 proton + 5,10-Methylenetetrahydrofolate + Nicotinamide adenine dinucleotide phosphate - reduced | cytosol | - | g.209992.CDS.4196 | -
Methylenetetrahydrofolate Dehydrogenase (NADP) | 5,10-Methylenetetrahydrofolate + Nicotinamide adenine dinucleotide phosphate ⇌ 5,10-Methenyltetrahydrofolate + Nicotinamide adenine dinucleotide phosphate - reduced | cytosol | 1.5.1.5 | g.209992.CDS.613 and g.209992.CDS.613 | -
aminomethyltransferase | 5-formyltetrahydrofolate(2-) + proton ⇌ Water + 5,10-Methenyltetrahydrofolate | cytosol | - | g.209992.CDS.2272 | -
Methenyltetrahydrofolate Cyclohydrolase | Water + 5,10-Methenyltetrahydrofolate ⇌ 10-Formyltetrahydrofolate + proton | cytosol | 1.5.1.15, 3.5.4.9 | g.209992.CDS.613 and g.209992.CDS.613 | -
Folylpolyglutamate Synthetase (10Fthf) | 10-Formyltetrahydrofolate + ATP + 4 L-glutamate(1-) → 10-formyltetrahydrofolate-[Glu](5) + ADP + 3 Water + proton + hydrogenphosphate | cytosol | - | g.209992.CDS.2065 and g.209992.CDS.2065 | -
formyltetrahydrofolate deformylase | 10-Formyltetrahydrofolate + Water → Formate + proton + 5,6,7,8-Tetrahydrofolate | cytosol | 3.5.1.10 | g.209992.CDS.2233 | -
5-Methyltetrahydrofolate:NAD+ Oxidoreductase / Ec:1.5.1.20 | 5-Methyltetrahydrofolate + Nicotinamide adenine dinucleotide ⇌ 2 proton + 5,10-Methylenetetrahydrofolate + Nicotinamide adenine dinucleotide - reduced | cytosol | - | g.209992.CDS.4196 | -
dihydropteroate synthase | 2-Amino-4-hydroxy-6-hydroxymethyl-7,8-dihydropteridine diphosphate + 4-Aminobenzoate → Dihydropteroate + Diphosphate | cytosol | 2.5.1.15 | g.209992.CDS.3367 | -
alkaline phosphatase (Dihydroneopterin) | 7,8-dihydroneopterin 3-triphosphate(4-) + 3 Water → Dihydroneopterin + 2 proton + 3 hydrogenphosphate | cytosol | 3.1.3.1 | g.209992.CDS.692 | -
dihydroneopterin aldolase | Dihydroneopterin → 2-Amino-4-hydroxy-6-hydroxymethyl-7,8-dihydropteridine + glycolaldehyde | cytosol | - | g.209992.CDS.3198 | -
2-amino-4-hydroxy-6-hydroxymethyldihydropteridine diphosphokinase | 2-Amino-4-hydroxy-6-hydroxymethyl-7,8-dihydropteridine + ATP → 2-Amino-4-hydroxy-6-hydroxymethyl-7,8-dihydropteridine diphosphate + AMP + proton | cytosol | - | g.209992.CDS.245 | -
5-Formethyltetrahydrofolate Cyclo-Ligase | 5-formyltetrahydrofolate(2-) + ATP → ADP + 5,10-Methenyltetrahydrofolate + hydrogenphosphate | cytosol | 6.3.3.2 | g.209992.CDS.3884 | -
GTP 7, 8-8, 9-Dihydrolase | GTP + Water → Formamidopyrimidine nucleoside triphosphate | cytosol | 3.5.4.16 | g.209992.CDS.2793 or g.209992.CDS.2321 | -
Formamidopyrimidine Nucleoside Triphosphate 7, 8-8, 9-Dihydrolase | Formamidopyrimidine nucleoside triphosphate + Water → 2,5-Diaminopyrimidine nucleoside triphosphate + Formate + proton | cytosol | 3.5.4.16 | g.209992.CDS.2793 or g.209992.CDS.2321 | -
GTP 7, 8-8, 9-Dihydrolase | 2,5-Diaminopyrimidine nucleoside triphosphate → 2,5-Diamino-6-(5-triphosphoryl-3,4-trihydroxy-2-oxopentyl)- amino-4-oxopyrimidine | cytosol | 3.5.4.16 | g.209992.CDS.2793 or g.209992.CDS.2321 | -
2-Amino-4-Hydroxy-6- (Erythro-1, 2, 3-Trihydroxypropyl) Dihydropteridine Triphosphate 7, 8-8, 9-Dihydrolase | 7,8-dihydroneopterin 3-triphosphate(4-) + Water → 2,5-Diamino-6-(5-triphosphoryl-3,4-trihydroxy-2-oxopentyl)- amino-4-oxopyrimidine | cytosol | 3.5.4.16 | g.209992.CDS.2793 or g.209992.CDS.2321 | -

Subsystem: Folate metabolism